Valine, leucine, and isoleucine metabolism in Clostridiales sp. 1_7_47FAA
Subsystem of AGORA 1.03 Clostridiales sp. 1_7_47FAA, a genome-scale metabolic model of Clostridiales sp. 1_7_47FAA. It holds 24 reactions and 32 genes.

1. (S)-2-methylbutanoyl-CoA:oxygen 2,3-oxidoreductase (ACOAD20), EC 1.3.99.2
   2 2-methylbutanoyl-CoA(4-) + O2 => 2 2-methylcrotonoyl-CoA(4-) + 2 Water  (cytosol)
   Genes: 457421.5.peg.3242 or (457421.5.peg.3453 and 457421.5.peg.3454) or 457421.5.peg.4421

2. acyl-CoA dehydrogenase (Isobutiryl-CoA) (ACOADH2), EC 1.3.99.2
   2 isobutyryl-CoA(4-) + O2 => 2 2-Methylprop-2-enoyl-CoA + 2 Water  (cytosol)
   Genes: 457421.5.peg.3242 or (457421.5.peg.3453 and 457421.5.peg.3454) or 457421.5.peg.4421

3. dihydroxy-acid dehydratase (2,3-dihydroxy-3-methylbutanoate) (DHAD1), EC 4.2.1.9
   (R)-2,3-Dihydroxy-3-methylbutanoate => 3-methyl-2-oxobutanoate + Water  (cytosol)
   Genes: 457421.5.peg.1066 or 457421.5.peg.1189 or 457421.5.peg.2914 or 457421.5.peg.3043 or 457421.5.peg.4475 or 457421.5.peg.4938 or 457421.5.peg.735

4. 3-methyl-2-oxobutanoate synthase (3MOBS)
   3-Carboxy-3-hydroxy-4-methylpentanoate + Coenzyme A + proton <=> 3-methyl-2-oxobutanoate + Acetyl-CoA + Water  (cytosol)
   Genes: 457421.5.peg.1366

5. Valine Transaminase (VALTA), EC 2.6.1.42, 2.6.1.6
   2-Oxoglutarate + L-valine <=> 3-methyl-2-oxobutanoate + L-glutamate(1-)  (cytosol)
   Genes: 457421.5.peg.4571

6. Isoleucine Transaminase (ILETA), EC 2.6.1.42
   2-Oxoglutarate + L-isoleucine <=> 3-methyl-2-oxopentanoate + L-glutamate(1-)  (cytosol)
   Genes: 457421.5.peg.4571

7. Leucine Transaminase (LEUTA), EC 2.6.1.42, 2.6.1.6, 2.6.1.67
   2-Oxoglutarate + L-leucine <=> 4-methyl-2-oxopentanoate + L-glutamate(1-)  (cytosol)
   Genes: 457421.5.peg.4571

8. 3-isopropylmalate dehydrogenase (EC 1.1.1.85) (IPMDr)
   3-Carboxy-2-hydroxy-4-methylpentanoate + Nicotinamide adenine dinucleotide <=> 3-Carboxy-4-methyl-2-oxopentanoate + proton + Nicotinamide adenine dinucleotide - reduced  (cytosol)
   Genes: 457421.5.peg.1067 or 457421.5.peg.258

9. 2-Oxo-4-methyl-3-carboxypentanoate decarboxylation (OMCDC), EC 1.1.1.85
   3-Carboxy-4-methyl-2-oxopentanoate + proton => 4-methyl-2-oxopentanoate + carbon dioxide  (cytosol)

10. 3-isopropylmalate dehydratase (IPPMIa), EC 4.2.1.33
   3-Carboxy-2-hydroxy-4-methylpentanoate <=> 2-Isopropylmaleate + Water  (cytosol)
   Genes: (457421.5.peg.2207 and 457421.5.peg.2208) or (457421.5.peg.2237 and 457421.5.peg.2238) or (457421.5.peg.2240 and 457421.5.peg.2241) or 457421.5.peg.256 or (457421.5.peg.5606 and 457421.5.peg.5607) or (457421.5.peg.5688 and 457421.5.peg.5689)

11. 2-isopropylmalate hydratase (IPPMIb), EC 4.2.1.33
   2-Isopropylmaleate + Water <=> 3-Carboxy-3-hydroxy-4-methylpentanoate  (cytosol)
   Genes: (457421.5.peg.2207 and 457421.5.peg.2208) or (457421.5.peg.2237 and 457421.5.peg.2238 and 457421.5.peg.2240 and 457421.5.peg.2241) or 457421.5.peg.256 or (457421.5.peg.5606 and 457421.5.peg.5607) or (457421.5.peg.5688 and 457421.5.peg.5689)

12. ketol-acid reductoisomerase (2,3-dihydroxy-3-methylbutanoate) (KARA1), EC 1.1.1.383, 1.1.1.86
   (R)-2,3-Dihydroxy-3-methylbutanoate + Nicotinamide adenine dinucleotide phosphate <=> (S)-2-Acetolactate + proton + Nicotinamide adenine dinucleotide phosphate - reduced  (cytosol)
   Genes: 457421.5.peg.3304

13. 2-Acetolactate pyruvate-lyase (carboxylating) (ACLS_b), EC 2.2.1.6
   (S)-2-Acetolactate + Thiamine diphosphate <=> Hydroxy ethyl Thiamin diphosphate + pyruvate  (cytosol)
   Genes: 457421.5.peg.1065 and 457421.5.peg.3303

14. (S)-2-Aceto-2-hydroxybutanoate pyruvate-lyase (carboxylating) (ACHBPL)
   2-Oxobutanoate + Hydroxy ethyl Thiamin diphosphate <=> (S)-2-Aceto-2-hydroxybutanoate + Thiamine diphosphate  (cytosol)
   Genes: 457421.5.peg.1065 and 457421.5.peg.3303

15. (S)-2-Aceto-2-hydroxybutanoate isomerase (2AHBUTI)
   (S)-2-Aceto-2-hydroxybutanoate <=> (R)-3-Hydroxy-3-methyl-2-oxopentanoate  (cytosol)
   Genes: 457421.5.peg.3304

16. (R)-2,3-Dihydroxy-3-methylpentanoate:NADP+ oxidoreductase (23DHMPO)
   (R)-2,3-Dihydroxy-3-methylpentanoate + Nicotinamide adenine dinucleotide phosphate <=> (R)-3-Hydroxy-3-methyl-2-oxopentanoate + proton + Nicotinamide adenine dinucleotide phosphate - reduced  (cytosol)
   Genes: 457421.5.peg.3304

17. ketol-acid reductoisomerase (2-Acetolactate) (KARA2), EC 1.1.1.86
   (S)-2-Aceto-2-hydroxybutanoate + proton + Nicotinamide adenine dinucleotide phosphate - reduced <=> (R)-2,3-Dihydroxy-3-methylpentanoate + Nicotinamide adenine dinucleotide phosphate  (cytosol)
   Genes: 457421.5.peg.3304

18. Dihydroxy-acid dehydratase (2,3-dihydroxy-3-methylpentanoate) (DHAD2), EC 4.2.1.9
   (R)-2,3-Dihydroxy-3-methylpentanoate => 3-methyl-2-oxopentanoate + Water  (cytosol)
   Genes: 457421.5.peg.1066 or 457421.5.peg.1189 or 457421.5.peg.2914 or 457421.5.peg.3043 or 457421.5.peg.4475 or 457421.5.peg.4938 or 457421.5.peg.735

19. pyruvatethiamin diphosphate acetaldehydetransferase (ACLS_a)
   proton + pyruvate + Thiamine diphosphate => carbon dioxide + Hydroxy ethyl Thiamin diphosphate  (cytosol)
   Genes: 457421.5.peg.1065 and 457421.5.peg.3303

20. Lipoamide synthase (LPAMS)
   S-Acetyldihydrolipoamide + Thiamine diphosphate => Hydroxy ethyl Thiamin diphosphate + lipoamide  (cytosol)

21. (S)-2-Acetolactate isomerase (ALACI)
   (S)-2-Acetolactate <=> 2-Oxo-3-hydroxyisovalerate  (cytosol)
   Genes: 457421.5.peg.3304

22. ketol-acid reductoisomerase (2,3-dihydroxy-3-methylbutanoate) (KARA3)
   (R)-2,3-Dihydroxy-3-methylbutanoate + Nicotinamide adenine dinucleotide phosphate <=> 2-Oxo-3-hydroxyisovalerate + proton + Nicotinamide adenine dinucleotide phosphate - reduced  (cytosol)
   Genes: 457421.5.peg.3304

23. 2-Methylacetyl-CoA thiolase (MACCOAT), EC 2.3.1.16, 2.3.1.9
   2-methylacetoacetyl-CoA(4-) + Coenzyme A => Acetyl-CoA + Propanoyl-CoA  (cytosol)
   Genes: 457421.5.peg.2032 or 457421.5.peg.5568

24. Methylmalonyl Coenzyme A Decarboxylase (MMCD), EC 4.1.1.41, 4.1.1.9
   proton + (S)-methylmalonyl-CoA(5-) => carbon dioxide + Propanoyl-CoA  (cytosol)
   Genes: 457421.5.peg.1183